AGORA2 Salmonella enterica subsp enterica serovar Enteritidis str 653049 13 19: Xenobiotics metabolism
Organism: Salmonella enterica subsp enterica serovar Enteritidis str 653049 13 19
43 reactions and 39 genes.

- Aldophosphamide + proton + Nicotinamide adenine dinucleotide - reduced <-> Alcophosphamide + Nicotinamide adenine dinucleotide in the cytosol. alcophosphamide:NAD+ oxidoreductase, encoded by WP_000864924.1 or WP_000152558.1 or SEEE1319_RS27730 or SEEE1319_RS27440 or SEEE1319_RS40750 or WP_000645184.1.
- Water + Nicotinamide adenine dinucleotide + o-Formylbenzoic acid <-> 2 proton + Nicotinamide adenine dinucleotide - reduced + Phthalate in the cytosol. 2-carboxybenzaldehyde dehydrogenase, encoded by WP_000799940.1 or WP_001289141.1 or SEEE1319_RS36040.
- 2-Hydroxy-6-oxo-6-(2-carboxyphenyl)-hexa-2,4-dienoate + Water <-> proton + 2-Oxopent-4-enoate + Phthalate in the cytosol. 2-Hydroxy-6-oxo-6-(2-carboxyphenyl)-hexa-2,4-dienoate hydrolase, encoded by SEEE1319_RS38425.
- 2-Hydroxy-6-oxo-(2-aminophenyl)-hexa-2,4-dienoate + Water <-> anthranilate + proton + 2-Oxopent-4-enoate in the cytosol. 2-Hydroxy-6-oxo-(2-aminophenyl)-hexa-2,4-dienoate benzoylhydrolase, encoded by SEEE1319_RS38425.
- 2-Hydroxy-6-oxo-octa-2,4-dienoate + Water <-> proton + 2-Oxopent-4-enoate + Propionate in the cytosol. 2-Hydroxy-6-oxo-octa-2,4-dienoate acylhydrolase, encoded by SEEE1319_RS38425.
- Cyclohexylamine + Water + O2 -> Cyclohexanone + Hydrogen peroxide + Ammonium in the cytosol. Cyclohexylamine:oxygen oxidoreductase (deaminating), encoded by SEEE1319_RS39475 or WP_000989184.1.
- 6-Oxohexanoate + proton <-> Cyclohexan-1,2-dione + Water in the cytosol. cyclohexane-1,2-dione acylhydrolase (decyclizing), encoded by SEEE1319_RS39140.
- Cyanohydrin <-> hydrogen cyanide + Ketone in the cytosol. Cyanohydrin benzaldehyde-lyase, encoded by WP_001186140.1.
- cis-2-Chlorodienelactone <-> trans-2-Chlorodienelactone in the cytosol. cis-2-Chloro-4-carboxymethylenebut-2-en-1,4-olide cis-trans-isomerase, encoded by SEEE1319_RS39135.
- cis-3-Chloro-2-propene-1-ol + Nicotinamide adenine dinucleotide <-> cis-3-Chloroallyl aldehyde + proton + Nicotinamide adenine dinucleotide - reduced in the cytosol. cis-3-Chloro-2-propene-1-ol:NAD+ oxidoreductase, encoded by WP_000645184.1 or SEEE1319_RS27440 or SEEE1319_RS40750 or WP_000152558.1 or WP_000864924.1 or SEEE1319_RS27730.
- Cephalosporin C + Water <-> Acetate + Deacetylcephalosporin C + proton in the cytosol. Cephalosporin-C acetylhdrolase, encoded by WP_000213959.1.
- 2,2-Dialkylglycine + 2 proton + Pyruvate <-> L-alanine + Carbon dioxide + Dialkyl ketone in the cytosol. 2,2-Dialkylglycine carboxylyase(amino-transferring), encoded by WP_000780208.1.
- 3,4-Dichloroaniline + Malonyl-CoA <-> N-(3,4-Dichlorophenyl)-malonamate + Coenzyme A in the cytosol. Malonyl-CoA:3,4-dichloroaniline N-malonyltransferase, encoded by WP_000200329.1 or SEEE1319_RS27800.
- Dichloromethane + Water <-> 2 Hydrochloric Acid + formaldehyde in the cytosol. Dichloromethane chloride-lyase (chloride-hydrolysing), encoded by SEEE1319_RS45645 or WP_000281718.1 or SEEE1319_RS25810.
- formaldehyde + Mycothiol + Nicotinamide adenine dinucleotide <-> proton + Nicotinamide adenine dinucleotide - reduced + S-Formylmycothiol in the cytosol. formaldehyde:NAD+ oxidoreductase (mycothiol-formylating), encoded by WP_000799940.1 or WP_001289141.1 or SEEE1319_RS36040.
- 5,6-Dihydro-5-fluorouracil + Water <-> alpha-Fluoro-beta-ureidopropionic acid + proton in the cytosol. 5,6-dihydro-5-fluorouracil amidohydrolase, encoded by SEEE1319_RS43050.
- 5-Deoxy-5-fluorocytidine + Water + proton <-> 5-Deoxy-5-fluorouridine + Ammonium in the cytosol. 5-deoxy-5-fluorocytidine aminohydrolase, encoded by SEEE1319_RS30375.
- 5-Fluorodeoxyuridine + ATP <-> 5-Fluorodeoxyuridine monophosphate + ADP in the cytosol. ATP:5-fluorodeoxyuridine 5-phosphotransferase, encoded by WP_001173663.1.
- 5-Fluorouridine + ATP <-> 5-Fluorouridine monophosphate + ADP in the cytosol. ATP:5-fluorouridine 5-phosphotransferase, encoded by WP_000806786.1 or SEEE1319_RS25530.
- 5-Fluorouracil + proton + 5-Phospho-alpha-D-ribose 1-diphosphate <-> 5-Fluorouridine monophosphate + Diphosphate in the cytosol. 5-fluorouridine monophosphate:diphosphate phospho-alpha-D-ribosyl-transferase, encoded by WP_000334205.1 or SEEE1319_RS35100.
- ATP + Guanidinoethyl methyl phosphate <-> ADP + proton + N-Phosphoguanidinoethyl methyl phosphate in the cytosol. ATP:guanidinoethyyl-methyl-phosphate phosphotransferase, encoded by SEEE1319_RS43175 or WP_000529555.1.
- Chloral Hydrate + proton + Nicotinamide adenine dinucleotide - reduced -> Trichloroethanol + Water + Nicotinamide adenine dinucleotide in the cytosol. Trichloroethanol:NAD+ Oxidoreductase (EC 1.1.1.1), encoded by WP_000645184.1 or SEEE1319_RS27440 or SEEE1319_RS40750 or WP_000864924.1 or WP_000152558.1 or SEEE1319_RS27730. KEGG R07105.
- 2-Hydroxy-4-hydroxymethyl-benzaldehyde + Water + Nicotinamide adenine dinucleotide <-> 4-Hydroxymethylsalicylate + 2 proton + Nicotinamide adenine dinucleotide - reduced in the cytosol. 4-Hydroxymethylsalicylaldehyde: NAD+ Oxidoreductase, encoded by WP_000799940.1 or WP_001289141.1 or SEEE1319_RS36040.
- 1-Hydroxy-2-naphthaldehyde + Water + Nicotinamide adenine dinucleotide <-> 1-Hydroxy-2-naphthoate + 2 proton + Nicotinamide adenine dinucleotide - reduced in the cytosol. 1-Hydroxy-2-naphthaldehyde: NAD+ Oxidoreductase, encoded by SEEE1319_RS36040 or WP_000799940.1 or WP_001289141.1.
- 6-Oxo-2-hydroxycyclohexane-1-carboxyl-CoA + Water <-> 3-Hydroxypimelyl-CoA + proton in the cytosol. 2-hydroxy-6-oxocyclohexane-1-carbonyl-CoA hydrolase (decyclizing), encoded by SEEE1319_RS39225 or WP_000425484.1.
- 6-Ketoxycyclohex-1-ene-1-carboxyl-CoA + 2 Water <-> 3-Hydroxypimelyl-CoA + proton in the cytosol. 6-oxocyclohex-1-ene-1-carbonyl-CoA hydrolase (decyclizing), encoded by SEEE1319_RS38425.
- 4-Hydroxy-5-phenyltetrahydro-1,3-oxazin-2-one + Nicotinamide adenine dinucleotide <-> 5-Phenyl-1,3-oxazinane-2,4-dione + proton + Nicotinamide adenine dinucleotide - reduced in the cytosol. 4-hydroxy-5-phenyltetrahydro-1,3-oxazin-2-one:NAD+ oxidoreductase, encoded by WP_000152558.1 or WP_000864924.1 or SEEE1319_RS27730 or WP_000645184.1 or SEEE1319_RS27440 or SEEE1319_RS40750.
- 3-Isopropylbut-3-enoyl-CoA + Water <-> 3-Isopropylbut-3-enoic acid + Coenzyme A + 2 proton in the cytosol. 3-Isopropylbut-3-enoyl-CoA thioesterase, encoded by SEEE1319_RS39225 or WP_000425484.1.
- 4-Isopropenyl-2-ketocyclohexane-1-carboxyl-CoA + Water <-> 3-Isopropenylpimelyl-CoA + proton in the cytosol. 4-Isopropenyl-2-oxy-cyclohexanecarboxyl-CoA Hydrolase, encoded by SEEE1319_RS38425.
- 2-Oxocyclohexane-1-carbonyl-CoA + Water <-> 2 proton + Pimeloyl-CoA in the cytosol. 2-Ketocyclohexane-1-carboxyl-CoA Hydrolase, encoded by WP_000425484.1 or SEEE1319_RS39225.
- ATP + Deoxy-5-methylcytidylate <-> 5-Methyldeoxycytidine diphosphate + ADP in the cytosol. ATP:5-methyldeoxycytidine-5-phosphate phosphotransferase, encoded by WP_000224567.1.
- Water + 2-Hydroxy-3-methylbenzaldehyde + Nicotinamide adenine dinucleotide <-> 3-Methylsalicylate + 2 proton + Nicotinamide adenine dinucleotide - reduced in the cytosol. 3-Methylsalicylaldehyde: NAD+ Oxidoreductase, encoded by WP_001289141.1 or WP_000799940.1 or SEEE1319_RS36040.
- 1-Naphthaldehyde + Water + Nicotinamide adenine dinucleotide <-> alpha-Naphthoic acid + 2 proton + Nicotinamide adenine dinucleotide - reduced in the cytosol. 1-Naphthaldehyde: NAD+ Oxidoreductase, encoded by WP_000799940.1 or WP_001289141.1 or SEEE1319_RS36040.
- 2-Naphthaldehyde + Water + Nicotinamide adenine dinucleotide <-> beta-Naphthoic acid + 2 proton + Nicotinamide adenine dinucleotide - reduced in the cytosol. 2-Naphthaldehyde: NAD+ Oxidoreductase, encoded by WP_000799940.1 or WP_001289141.1 or SEEE1319_RS36040.
- 6-Oxo-2-hydroxy-7-(4-chlorophenyl)-3,8,8-trichloroocta-2E,4E,7E- trienoate + Water <-> 2-(4-Chlorophenyl)-3,3-dichloropropenoate + proton + 2-Hydroxy-3-chloropenta-2,4-dienoate in the cytosol. 6-Oxo-2-hydroxy-7-(4-chlorophenyl)-3,8,8-trichloroocta-2E,4E,7E-trienoate hydrolase, encoded by SEEE1319_RS38425.
- Water + Penicillin <-> proton + Penicilloic acid in the cytosol. Penicillin hydrolase, encoded by SEEE1319_RS43050.
- Water + Penicillin G -> Benzylpenicilloic acid + proton in the cytosol. Penicillin G Hydrolase, encoded by SEEE1319_RS43050.
- Water + Paraoxon <-> 4-nitrophenolate + Diethylphosphoric acid + proton in the cytosol. Paraoxon Hydrolase, encoded by WP_001675137.1 or SEEE1319_RS30880.
- Water + Parathion <-> 4-nitrophenolate + Diethylthiophosphoric acid + proton in the cytosol. Parathion Hydrolase, encoded by WP_001675137.1 or SEEE1319_RS30880.
- 2-Phenyl-1,3-propanediol monocarbamate + Nicotinamide adenine dinucleotide <-> 3-Carbamoyl-2-phenylpropionaldehyde + proton + Nicotinamide adenine dinucleotide - reduced in the cytosol. 2-phenyl-1,3-propanediol monocarbamate:NAD+ oxidoreductase, encoded by SEEE1319_RS27730 or WP_000152558.1 or WP_000864924.1 or WP_000645184.1 or SEEE1319_RS40750 or SEEE1319_RS27440.
- Nicotinamide adenine dinucleotide + trans-3-Chloro-2-propene-1-ol <-> proton + Nicotinamide adenine dinucleotide - reduced + trans-3-Chloroallyl aldehyde in the cytosol. trans-3-Chloro-2-propene-1-ol:NAD+ oxidoreductase, encoded by SEEE1319_RS27730 or WP_000864924.1 or WP_000152558.1 or SEEE1319_RS40750 or SEEE1319_RS27440 or WP_000645184.1.
- 6-Thioinosine 5-monophosphate + Water + Nicotinamide adenine dinucleotide <-> 6-Thioxanthine 5-monophosphate + proton + Nicotinamide adenine dinucleotide - reduced in the cytosol. 6-thioinosine 5-monophosphate:NAD+ oxidoreductase, encoded by WP_000944174.1.
- ATP + Viomycin <-> ADP + proton + O-Phosphoviomycin in the cytosol. ATP:viomycin O-phosphotransferase, encoded by SEEE1319_RS41855 or WP_000002900.1.